Lactobacillus plantarum strain Nizo2889 (Tjmoutinho/Lactobacillus): Pentose phosphate pathway
Organism: Lactiplantibacillus plantarum
16 reactions and 21 genes.
The model file names no subsystems; reactions are grouped by the subsystem or pathway that their identifiers have in BiGG, VMH, KEGG or MetaCyc, so a group may be only a fragment of its pathway.

1. beta-D-Glucose:NAD+ 1-oxoreductase (rxn01108_c), EC 1.1.1.118, 1.1.1.47
   NAD + beta-D-Glucose <=> NADH + H+ + Gluconolactone  (cytosol)
   Genes: 1590_._221_._peg_._940 or 1590_._221_._peg_._940

2. beta-D-Glucose:NADP+ 1-oxoreductase (rxn01109_c), EC 1.1.1.119, 1.1.1.47
   NADP + beta-D-Glucose <=> NADPH + H+ + Gluconolactone  (cytosol)
   Genes: 1590_._221_._peg_._940 or 1590_._221_._peg_._940

3. ATP:D-ribose 5-phosphotransferase (rxn00772_c), EC 2.7.1.15
   ATP + D-Ribose <=> ADP + H+ + ribose-5-phosphate  (cytosol)
   Genes: 1590_._221_._peg_._1517 or 1590_._221_._peg_._55

4. ATP:D-ribose-5-phosphate diphosphotransferase (rxn00770_c), EC 2.7.6.1
   ATP + ribose-5-phosphate <=> AMP + H+ + PRPP  (cytosol)
   Genes: 1590_._221_._peg_._1012 or 1590_._221_._peg_._496

5. Sedoheptulose-7-phosphate:D-glyceraldehyde-3-phosphate glycolaldehyde transferase (rxn01200_c), EC 2.2.1.1
   Glyceraldehyde3-phosphate + Sedoheptulose7-phosphate <=> ribose-5-phosphate + D-Xylulose5-phosphate  (cytosol)
   Genes: 1590_._221_._peg_._1382 or 1590_._221_._peg_._2025 or 1590_._221_._peg_._859

6. D-Ribose 1,5-phosphomutase (rxn00778_c), EC 5.4.2.2, 5.4.2.7
   Ribose 1-phosphate <=> ribose-5-phosphate  (cytosol)
   Genes: 1590_._221_._peg_._107 or 1590_._221_._peg_._134

7. D-Ribulose-5-phosphate 3-epimerase (rxn01116_c), EC 5.1.3.1
   D-Ribulose5-phosphate <=> D-Xylulose5-phosphate  (cytosol)
   Genes: 1590_._221_._peg_._2478

8. D-Xylulose 5-phosphate D-glyceraldehyde-3-phosphate-lyase (adding phosphate; acetyl-phosphate-forming) (rxn01187_c), EC 4.1.2.22, 4.1.2.9
   Phosphate + D-Xylulose5-phosphate => H2O + Glyceraldehyde3-phosphate + Acetylphosphate  (cytosol)
   Genes: 1590_._221_._peg_._1020 or 1590_._221_._peg_._847

9. 2-dehydro-3-deoxy-D-gluconate-6-phosphate D-glyceraldehyde-3-phosphate-lyase (rxn03884_c), EC 4.1.2.-, 4.1.2.14
   2-Keto-3-deoxy-6-phosphogluconate <=> Pyruvate + Glyceraldehyde3-phosphate  (cytosol)
   Genes: 1590_._221_._peg_._2931 and 1590_._221_._peg_._2931

10. sedoheptulose-7-phosphate:D-glyceraldehyde-3-phosphate glyceronetransferase (rxn01333_c), EC 2.2.1.2
   Glyceraldehyde3-phosphate + Sedoheptulose7-phosphate <=> D-fructose-6-phosphate + D-Erythrose4-phosphate  (cytosol)
   Genes: 1590_._221_._peg_._858

11. ATP:2-dehydro-3-deoxy-D-gluconate 6-phosphotransferase (rxn01123_c), EC 2.7.1.178, 2.7.1.45
   ATP + 2-keto-3-deoxygluconate <=> ADP + H+ + 2-Keto-3-deoxy-6-phosphogluconate  (cytosol)
   Genes: 1590_._221_._peg_._173

12. Deoxyribokinase (rxn01987_c), EC 2.7.1.15
   ADP + H+ + deoxyribose-5-phosphate <=> ATP + Thyminose  (cytosol)
   Genes: 1590_._221_._peg_._1517 or 1590_._221_._peg_._55

13. ATP:D-Gluconate 6-phosphotransferase (rxn01275_c), EC 2.7.1.12
   ATP + GLCN <=> ADP + H+ + 6-Phospho-D-gluconate  (cytosol)
   Genes: 1590_._221_._peg_._679 or 1590_._221_._peg_._679

14. 6-Phospho-D-gluconate:NADP+ 2-oxidoreductase (decarboxylating) (rxn01115_c), EC 1.1.1.351, 1.1.1.44
   NADP + 6-Phospho-D-gluconate => NADPH + CO2 + D-Ribulose5-phosphate  (cytosol)
   Genes: 1590_._221_._peg_._2553 or 1590_._221_._peg_._678

15. beta-D-Glucose-6-phosphate:NADP+ 1-oxoreductase (rxn01975_c), EC 1.1.1.49
   NADP + beta-D-Glucose 6-phosphate <=> NADPH + H+ + 6-phospho-D-glucono-1-5-lactone  (cytosol)
   Genes: 1590_._221_._peg_._3145

16. 6-Phospho-D-glucono-1,5-lactone lactonohydrolase (rxn01476_c), EC 3.1.1.31
   H2O + 6-phospho-D-glucono-1-5-lactone => H+ + 6-Phospho-D-gluconate  (cytosol)
   Genes: 1590_._221_._peg_._969

Genes: 1590_._221_._peg_._940, 1590_._221_._peg_._2931, 1590_._221_._peg_._1517, 1590_._221_._peg_._55, 1590_._221_._peg_._173, 1590_._221_._peg_._2478, 1590_._221_._peg_._969, 1590_._221_._peg_._858, 1590_._221_._peg_._1012, 1590_._221_._peg_._496, 1590_._221_._peg_._2553, 1590_._221_._peg_._678, 1590_._221_._peg_._1020, 1590_._221_._peg_._847, 1590_._221_._peg_._1382, 1590_._221_._peg_._2025, 1590_._221_._peg_._859, 1590_._221_._peg_._679, 1590_._221_._peg_._3145, 1590_._221_._peg_._107, 1590_._221_._peg_._134